Ether lipid metabolism in Klebsiella oxytoca
Subsystem of 571.706 (emmamglass/ProbioticsAndWomensHealth), a genome-scale metabolic model of Klebsiella oxytoca. It holds 3 reactions and 3 genes.
The model file names no subsystems; reactions are grouped by the subsystem or pathway that their identifiers have in BiGG, VMH, KEGG or MetaCyc, so a group may be only a fragment of its pathway.
Gene identifiers with a prefix, such as xtn:FD63_09840, appear to be sequence matches in KEGG and can belong to other species.

- Plasmenylethanolamine + H2O <-> Aminoethanol + 2-Acyl-1-(1-alkenyl)-sn-glycero-3-phosphate + H+ in the cytosol. R07385 (EC 3.1.4.4), encoded by xtn:FD63_09840 or bph:Bphy_5412.
- 1-Radyl-2-acyl-sn-glycero-3-phosphocholine + H2O <-> 1-Alkyl-sn-glycero-3-phosphocholine + Carboxylic acid + H+ in the cytosol. Plasmanylcholine 2-acylhydrolase (EC 3.1.1.4), encoded by kox:KOX_07705.
- H2O + Plasmenylethanolamine <-> 1-Alkenylglycerophosphoethanolamine + Carboxylic acid + H+ in the cytosol. Plasmenylethanolamine 2-acylhydrolase (EC 3.1.1.4), encoded by kox:KOX_07705.

Genes: xtn:FD63_09840, bph:Bphy_5412, kox:KOX_07705